Pantoea_YR343_pacbio.gbk_genome_proteins_newids (pranjan77/syncom_tests): Lipid Metabolism
Organism: an organism or community that the file does not name
9 reactions and 2 genes.
The model file names no subsystems; reactions are grouped by the subsystem or pathway that their identifiers have in BiGG, VMH, KEGG or MetaCyc, so a group may be only a fragment of its pathway.

reaction | equation | compartment | EC | gene rule | PMID
3-Methyl-2-oxopentanoate:lipoamide oxidoreductase(decarboxylating and acceptor-2-methylpropanoylating) | (S)-3-Methyl-2-oxopentanoate + H+ + Lipoamide => S-(2-Methylbutanoyl)-dihydrolipoamide + CO2 | cytosol | 1.2.4.4 | - | -
S-2-methylbutanoyl-CoA enzyme N6-dihydrolipoyllysine | S-(2-Methylbutanoyl)-dihydrolipoamide + CoA <=> 2-Methylbutanoyl-CoA + Dihydrolipoamide | cytosol | - | - | -
2-methylpropanoyl-CoA enzyme N6-dihydrolipoyllysine | Dihydrolipoamide + Isobutyryl-CoA <=> S-(2-Methylpropanoyl)-dihydrolipoamide + CoA + H+ | cytosol | - | - | -
BKDC | S-(2-Methylpropanoyl)-dihydrolipoamide + CoA + H+ <=> Dihydrolipoamide + Isobutyryl-CoA | cytosol | - | - | -
Transport by Glut-5 Transporter into Extracellular Space | D-Glucarate [extracellular space] <=> D-Glucarate [cytosol] | several | - | - | -
Glycerophosphodiester phosphodiesterase (Glycerophosphocholine) | Sn-Glycero-3-phosphocholine + H2O => Choline + Glycerol 3-phosphate + H+ | extracellular space | - | Pantoea_YR343_pacbio_PROKKA_01136 | -
Glycerophosphodiester phosphodiesterase (Glycerophosphoethanolamine) | Glycerophosphoglycerol + H2O => Glycerol 3-phosphate + Glycerol + H+ | extracellular space | - | Pantoea_YR343_pacbio_PROKKA_01136 | -
Glycerophosphodiester phosphodiesterase (Glycerophosphoserine) | Glycerophosphoserine + H2O => Glycerol 3-phosphate + H+ + L-Serine | extracellular space | - | Pantoea_YR343_pacbio_PROKKA_01136 | -
NAD diphosphatase, peroxisomal | H2O + NAD+ <=> AMP + NMN + 2 H+ | cytosol | - | Pantoea_YR343_pacbio_PROKKA_00534 | -